iJL197 (jclachance/iJL208): Folate Metabolism
Organism: an organism or community that the file does not name
5 reactions and 3 genes.

reaction | equation | compartment | EC | gene rule | PMID
DHFOR2: Dihydrofolate reductase | 7,8-Dihydrofolate + Nicotinamide adenine dinucleotide phosphate <=> Folate + Nicotinamide adenine dinucleotide phosphate - reduced | cytosol | - | Mfl383 | -
FOMETRi: Aminomethyltransferase | 5-Formyltetrahydrofolate + H+ <=> H2O + 5,10-Methenyltetrahydrofolate | cytosol | 2.1.2.10 | - | -
MTHFC: methenyltetrahydrofolate cyclohydrolase | H2O + 5,10-Methenyltetrahydrofolate <=> 10-Formyltetrahydrofolate + H+ | cytosol | 1.5.1.15, 3.5.4.9 | Mfl167 | -
MTHFD: methylenetetrahydrofolate dehydrogenase (NADP) | 5,10-Methylenetetrahydrofolate + Nicotinamide adenine dinucleotide phosphate <=> 5,10-Methenyltetrahydrofolate + Nicotinamide adenine dinucleotide phosphate - reduced | cytosol | 1.5.1.5 | Mfl167 | -
FTHFCL: 5-formethyltetrahydrofolate cyclo-ligase | 5-Formyltetrahydrofolate + ATP => ADP + 5,10-Methenyltetrahydrofolate + Phosphate | cytosol | 6.3.3.2 | Mfl250 | -